SRR9206456.asm1 (Gibbons-Lab/2021_microbiome_course_data): Amino acids and related molecules
Organism: an organism or community that the file does not name
13 reactions and 12 genes.
The model file names no subsystems; reactions are grouped by the subsystem or pathway that their identifiers have in BiGG, VMH, KEGG or MetaCyc, so a group may be only a fragment of its pathway.

reaction | equation | compartment | EC | gene rule | PMID
DHAD3: Dihydroxy acid dehydratase  2 3 dihydroxy 3 methylpentanoate | (R)-2,3-Dihydroxy-3-methylpentanoate => R 2 Oxo 3 methylpentanoate + H2O | cytosol | - | k141_26_30 | -
ILEDHr: Isoleucine dehydrogenase | H2O + L-Isoleucine + NAD+ <=> R 2 Oxo 3 methylpentanoate + H+ + NADH + Ammonium | cytosol | 1.4.1.20, 1.4.1.9 | - | -
IG3PS_1: Imidazole glycerol 3 phosphate synthase | L-Glutamine + 5-[(5-phospho-1-deoxyribulos-1-ylamino)methylideneamino]-1-(5-phosphoribosyl)imidazole-4-carboxamide => 5-Amino-1-(5-Phospho-D-ribosyl)imidazole-4-carboxamide + D-erythro-1-(Imidazol-4-yl)glycerol 3-phosphate + L-Glutamate + H+ | cytosol | 2.4.2.-, 4.1.3.- | k141_44_34 or (k141_44_32 and k141_44_34) | -
IGPDH_1: Imidazoleglycerol phosphate dehydratase | D-erythro-1-(Imidazol-4-yl)glycerol 3-phosphate => H2O + 3-(Imidazol-4-yl)-2-oxopropyl phosphate | cytosol | 4.2.1.19 | k141_44_31 | -
HSTPTr: Histidinol phosphate transaminase | L-Glutamate + 3-(Imidazol-4-yl)-2-oxopropyl phosphate <=> 2-Oxoglutarate + L-Histidinol phosphate | cytosol | 2.6.1.9 | k141_44_30 | -
ORNTA_1: Ornithine transaminase | 2-Oxoglutarate + L Ornithine => L-Glutamate 5-semialdehyde + L-Glutamate | cytosol | 2.6.1.13 | k141_49_170 | -
IZPN_1: Imidazolonepropionase | 4-Imidazolone-5-propanoate + H2O => N-Formimidoyl-L-glutamate | cytosol | 3.5.2.7 | k141_60_16 | -
OCBT_1: Ornithine carbamoyltransferase | Carbamoyl phosphate + L Ornithine <=> L-Citrulline + H+ + Phosphate | cytosol | 2.1.3.3 | k141_81_3 | -
PRAMPC_1: Phosphoribosyl AMP cyclohydrolase | H2O + 1-(5-Phosphoribosyl)-AMP => 1-(5-Phosphoribosyl)-5-[(5-phosphoribosylamino)methylideneamino]imidazole-4-carboxamide | cytosol | 3.5.4.19 | k141_44_35 | -
TRPAS1: Tryptophanase  L cysteine | L-Cysteine + H2O => Hydrogen sulfide + Ammonium + Pyruvate | cytosol | 4.4.1.1, 4.4.1.28, 4.4.1.8 | k141_84_126 | -
UNK5: 2 keto 4 methylthiobutyrate transamination | 2-keto-4-methylthiobutyrate + L-Aspartate => L-Methionine + Oxaloacetate | cytosol | - | k141_60_40 | -
METSR_S2: L methionine S oxide reductase  H2O2 | Hydrogen peroxide + L-Methionine => H2O + L Methionine S oxide | cytosol | - | k141_60_17 | -
METSR_S1: L methionine S oxide reductase  trdrd | L Methionine S oxide + Reduced thioredoxin => H2O + L-Methionine + Oxidized thioredoxin | cytosol | 1.8.4.13, 1.8.4.14 | k141_60_17 | -